Arginine and proline metabolism in Lactiplantibacillus plantarum WCFS1
Subsystem of LPL_RA12 (Devlin-Moyer/macaw), a genome-scale metabolic model of Lactiplantibacillus plantarum WCFS1. It holds 6 reactions and 3 genes.

reaction | equation | compartment | EC | gene rule | PMID
ATP:L-glutamate 5-phosphotransferase | ATP + L-Glutamate ⇌ ADP + L-Glutamyl 5-phosphate | system | 2.7.2.11 | lp_0016 | -
L-glutamate-5-semialdehyde:NADP+ 5-oxidoreductase (phosphorylating) | NADP+ + Orthophosphate + L-Glutamate 5-semialdehyde ⇌ NADPH + H+ + L-Glutamyl 5-phosphate | system | 1.2.1.41 | lp_0017 | -
L-Proline:NAD+ 5-oxidoreductase | NAD+ + L-Proline ⇌ NADH + H+ + (S)-1-Pyrroline-5-carboxylate | system | 1.5.1.2 | lp_0561 | -
L-Proline:NADP+ 5-oxidoreductase | NADP+ + L-Proline ⇌ NADPH + H+ + (S)-1-Pyrroline-5-carboxylate | system | 1.5.1.2 | lp_0561 | -
trans-4-Hydroxy-L-proline:NAD+ 5-oxidoreductase | NAD+ + Hydroxyproline ⇌ NADH + H+ + L-1-Pyrroline-3-hydroxy-5-carboxylate | system | 1.5.1.2 | lp_0561 | -
trans-4-Hydroxy-L-proline:NADP+ 5-oxidoreductase | NADP+ + Hydroxyproline ⇌ NADPH + H+ + L-1-Pyrroline-3-hydroxy-5-carboxylate | system | 1.5.1.2 | lp_0561 | -

Genes: lp_0016, lp_0561, lp_0017